Citric acid cycle in Staphylococcus epidermidis NIHLM020
Subsystem of AGORA2 Staphylococcus epidermidis NIHLM020, a genome-scale metabolic model of Staphylococcus epidermidis NIHLM020, version 2.01. It holds 22 reactions and 28 genes.

- Citrate <=> cis-Aconitate + H2O in the cytosol. aconitase (half-reaction A, Citrate hydro-lyase) (EC 4.2.1.3), encoded by (acnA [WP_002487711.1] or HMPREF9981_RS06800) and unknown gene.
- cis-Aconitate + H2O <=> Isocitrate in the cytosol. aconitase (half-reaction B, Isocitrate hydro-lyase) (EC 4.2.1.3), encoded by unknown gene and (HMPREF9981_RS06800 or acnA [WP_002487711.1]).
- Isocitrate + NAD+ => 2-Oxoglutarate + CO2 + NADH in the cytosol. isocitrate dehydrogenase NAD irreversible, no gene assigned.
- CO2 + Reduced ferredoxin + Succinyl-CoA <=> 2-Oxoglutarate + CoA + Oxidized ferredoxin + H+ in the cytosol. 2-oxoglutarate synthase (rev) (EC 1.2.7.3), encoded by 979213.3.777_14.peg.
- 2-Oxoglutarate + H+ + Thiamine diphosphate => 3-Carboxy-1-hydroxypropyl-ThPP + CO2 in the cytosol. 2-oxoglutarate dehydrogenase (EC 1.2.4.2), encoded by 979213.3.904_12.peg or 979213.3.905_11.peg.
- 3-Carboxy-1-hydroxypropyl-ThPP + lipoamide <=> S-Succinyldihydrolipoamide + Thiamine diphosphate in the cytosol. 3-Carboxy-1-hydroxypropyl-ThPP:lipoamide (EC 1.2.4.2), encoded by 979213.3.904_12.peg or 979213.3.905_11.peg.
- Isocitrate + NADP+ => 2-Oxoglutarate + CO2 + NADPH in the cytosol. Isocitrate Dehydrogenase (NADP) (EC 1.1.1.42), encoded by 979213.3.521_7.peg.
- Citrate + CoA + H+ <=> Acetyl-CoA + H2O + Oxaloacetate in the cytosol. Oxaloacetate synthase, reversible (EC 2.3.3.1, 2.3.3.3, 4.1.3.7), encoded by 979213.3.522.peg.
- L-malate + NAD+ <=> H+ + NADH + Oxaloacetate in the cytosol. Malate Dehydrogenase (EC 1.1.1.299, 1.1.1.37), encoded by 979213.3.157_38.peg.
- ITP(3-) + Oxaloacetate => CO2 + IDP(3-) + Phosphoenolpyruvate in the cytosol. ITP oxaloacetate carboxy lyase adding ITP phosphoenolpyruvate forming, irreversible, encoded by HMPREF9981_RS07465 or WP_001830125.1.
- ATP + Oxaloacetate => ADP + CO2 + Phosphoenolpyruvate in the cytosol. phosphoenolpyruvate carboxykinase (EC 4.1.1.49), encoded by 979213.3.1934_20.peg.
- FADH2 + Ubiquinone-8 <=> FAD + Ubiquinol-8 in the cytosol. succinate dehyrdogenase (EC 1.3.99.1), encoded by ((HMPREF9981_RS00545 or sdhA [WP_001830193.1]) and HMPREF9981_RS00550) or HMPREF9981_RS00540.
- Fumarate + Ubiquinol-8 => Ubiquinone-8 + Succinate in the cytosol. fumarate reductase (EC 1.3.99.1), no gene assigned.
- FAD + Succinate => FADH2 + Fumarate in the cytosol. succinate dehydrogenase, encoded by HMPREF9981_RS00540 and (sdhA [WP_001830193.1] or HMPREF9981_RS00545) and HMPREF9981_RS00550.
- Fumarate + H2O <=> L-malate in the cytosol. Fumarase (EC 4.2.1.2), encoded by 979213.3.1969_36.peg.
- FAD + L-malate => FADH2 + Oxaloacetate in the cytosol. (S)-Malate:FAD oxidoreductase, irreversible, encoded by HMPREF9981_RS04800 or HMPREF9981_RS03330 or HMPREF9981_RS10710 or WP_002456641.1 or WP_002470281.1.
- L-malate + Ubiquinone-8 => Oxaloacetate + Ubiquinol-8 in the cytosol. Malate dehydrogenase (ubiquinone 8 as acceptor) (EC 1.1.5.4), encoded by 979213.3.1581_40.peg or 979213.3.38_40.peg.
- L-malate + Menaquinone 8 => Menaquinol 8 + Oxaloacetate in the cytosol. Malate dehydrogenase (menaquinone 8 as acceptor) (EC 1.1.5.4), encoded by 979213.3.1581_40.peg or 979213.3.38_40.peg.
- Ubiquinone-8 + Succinate => Fumarate + Ubiquinol-8 in the cytosol. succinate dehydrogenase (irreversible) (EC 1.3.5.2), encoded by 979213.3.2148_28.peg or 979213.3.2149_27.peg or 979213.3.2150_32.peg.
- Menaquinone 8 + Succinate => Fumarate + Menaquinol 8 in the cytosol. succinate dehydrogenase (irreversible) (menaquinone8), encoded by 979213.3.2148_28.peg or 979213.3.2149_27.peg or 979213.3.2150_32.peg.
- ATP + CoA + Succinate <=> ADP + phosphate + Succinyl-CoA in the cytosol. succinyl-CoA synthetase (ADP-forming) (EC 6.2.1.5), encoded by 979213.3.734_21.peg or 979213.3.735_20.peg.
- dihydrolipoamide + Succinyl-CoA => S-Succinyldihydrolipoamide + CoA in the cytosol. succinyl-CoA:enzyme N6-(dihydrolipoyl)lysine S-succinyltransferase, irreversible, encoded by 979213.3.904_12.peg or 979213.3.905_11.peg.